Oxidative phosphorylation - Elizabethkingia anophelis JM-87
KEGG pathway een00190
Organism: Elizabethkingia anophelis JM-87 (Prokaryotes > Bacteria > Bacteroidota > Elizabethkingia)
The steps and any description are KEGG's general ones. This genome's genes are matched to them by orthology.
Class: Metabolism > Energy metabolism

[Reactions]
  Succinate + Quinone => Fumarate + Hydroquinone. Quinone + Succinate <=> Hydroquinone + Fumarate (R02164, EC 1.3.5.1). Catalysed by succinate dehydrogenase flavoprotein subunit: sdhA (BBD30_02895), sdhA (BBD30_05075); succinate dehydrogenase iron-sulfur subunit: BBD30_02890, BBD30_05070; succinate dehydrogenase cytochrome b subunit: BBD30_02900, BBD30_05080.
  Ubiquinone + NADH + H+ => Ubiquinol + NAD+. Ubiquinone + NADH + H+ + 4 H+ <=> Ubiquinol + NAD+ + 4 H+ (R11945, EC 7.1.1.2). Catalysed by NADH-quinone oxidoreductase subunit A: BBD30_03240; NADH-quinone oxidoreductase subunit B: BBD30_03245; NADH-quinone oxidoreductase subunit C: BBD30_03250; NADH-quinone oxidoreductase subunit D: BBD30_03255; NADH-quinone oxidoreductase subunit E: BBD30_03260; NADH-quinone oxidoreductase subunit F: BBD30_03265; NADH-quinone oxidoreductase subunit G: BBD30_03275; NADH-quinone oxidoreductase subunit H: BBD30_03280; NADH-quinone oxidoreductase subunit I: BBD30_03285; NADH-quinone oxidoreductase subunit J: BBD30_03290; NADH-quinone oxidoreductase subunit K: BBD30_03295; NADH-quinone oxidoreductase subunit L: BBD30_03300; NADH-quinone oxidoreductase subunit M: BBD30_03305; NADH-quinone oxidoreductase subunit N: BBD30_03310.

[Other genes on the map]
  BBD30_03830: NADH dehydrogenase [K03885; EC 1.6.5.9]
  BBD30_01815: cytochrome C oxidase Cbb3 [K15862; EC 7.1.1.9]
  BBD30_07595: cytochrome C oxidase Cbb3 [K15862; EC 7.1.1.9]
  BBD30_01810: cytochrome C [K00406]
  BBD30_07585: cytochrome C [K00406]
  BBD30_15065: cytochrome BD ubiquinol oxidase subunit I [K00425; EC 7.1.1.7]
  BBD30_15060: cytochrome D ubiquinol oxidase subunit II [K00426; EC 7.1.1.7]
  BBD30_02410: cytochrome C [K08738]
  BBD30_15015: cytochrome C [K08738]
  BBD30_03185: F0F1 ATP synthase subunit alpha [K02111; EC 7.1.2.2, 7.2.2.1]
  BBD30_13735: F0F1 ATP synthase subunit beta [K02112; EC 7.1.2.2, 7.2.2.1]
  BBD30_03180: ATP synthase F1 subunit gamma [K02115]
  BBD30_03190: ATP synthase F1 subunit delta [K02113]
  BBD30_13740: ATPase [K02114]
  BBD30_03205: ATP synthase F0 subunit A [K02108]
  BBD30_03195: ATP synthase F0 subunit B [K02109]
  BBD30_03200: ATP synthase F0 subunit C [K02110]
  BBD30_16825: inorganic pyrophosphatase [K01507; EC 3.6.1.1]
  BBD30_03460: polyphosphate kinase 1 [K00937; EC 2.7.4.1]

[Modules complete in this genome]
  NADH:quinone oxidoreductase, prokaryotes (M00144)
  F-type ATPase, prokaryotes and chloroplasts (M00157)
